# Chlorocyclohexane and chlorobenzene degradation - Escherichia coli O81 ED1a (commensal)
KEGG pathway ecq00361
Organism: Escherichia coli O81 ED1a (commensal) (Prokaryotes > Bacteria > Enterobacteria > Escherichia)
Projected from a reference pathway through KEGG orthologs, so not all of it need apply to this organism.
Class: Metabolism > Xenobiotics biodegradation and metabolism

[Reactions]
- 2,5-Dichloro-carboxymethylenebut-2-en-4-olide => 2,5-Dichloro-4-oxohex-2-enedioate. 2,5-Dichloro-carboxymethylenebut-2-en-4-olide + H2O <=> 2,5-Dichloro-4-oxohex-2-enedioate (R06835, EC 3.1.1.45). Catalysed by carboxymethylenebutenolidase: ysgA (ECED1_4527).
- cis-2-Chloro-4-carboxymethylenebut-2-en-1,4-olide => 2-Chloromaleylacetate. cis-2-Chloro-4-carboxymethylenebut-2-en-1,4-olide + H2O <=> 2-Chloromaleylacetate (R05511, EC 3.1.1.45). Catalysed by carboxymethylenebutenolidase: ysgA.
- trans-4-Carboxymethylenebut-2-en-4-olide => 2-Maleylacetate. trans-4-Carboxymethylenebut-2-en-4-olide + H2O <=> 2-Maleylacetate (R06838, EC 3.1.1.45). Catalysed by carboxymethylenebutenolidase: ysgA.
- cis-4-Carboxymethylenebut-2-en-4-olide => 2-Maleylacetate. cis-4-Carboxymethylenebut-2-en-4-olide + H2O <=> 2-Maleylacetate (R03893, EC 3.1.1.45). Catalysed by carboxymethylenebutenolidase: ysgA.
- Protoanemonin => cis-Acetylacrylate. Protoanemonin + H2O <=> cis-Acetylacrylate (R05510, EC 3.1.1.45). Catalysed by carboxymethylenebutenolidase: ysgA.
- 2,3,5-Trichlorodienelactone => 2,3,5-Trichloromaleylacetate. 2,3,5-Trichlorodienelactone + H2O <=> 2,3,5-Trichloromaleylacetate (R09136, EC 3.1.1.45). Catalysed by carboxymethylenebutenolidase: ysgA.
